One subsystem of AGORA 1.03 Comamonas testosteroni CNB-2, a genome-scale metabolic model of Comamonas testosteroni CNB-2: 39 reactions and 56 genes.

1. 3-hydroxyisobutyryl-CoA hydrolase, EC 3.1.2.4
   (S)-3-Hydroxyisobutyryl-CoA + Water => 3-hydroxy-2-methylpropanoate + Coenzyme A + proton  (cytosol)

2. 3 hydroxyisobutyrate dehydrogenase
   3-hydroxy-2-methylpropanoate + Nicotinamide adenine dinucleotide => 2-methyl-3-oxopropanoate + proton + Nicotinamide adenine dinucleotide - reduced  (cytosol)
   Genes: g.2973.peg.2219 or (g.2973.peg.2164 or g.2973.peg.3386 or g.2973.peg.552 or g.2973.peg.2952 or g.2973.peg.3209 or g.2973.peg.3378) or g.2973.peg.2219

3. methylmalonate-semialdehyde dehydrogenase, EC 1.2.1.27
   2-methyl-3-oxopropanoate + Coenzyme A + Nicotinamide adenine dinucleotide => carbon dioxide + Nicotinamide adenine dinucleotide - reduced + Propanoyl-CoA  (cytosol)
   Genes: g.2973.peg.2253 or g.2973.peg.1846

4. 3-hydroxyisobutyrate dehydrogenase, EC 1.1.1.35
   3-hydroxy-2-methylpropanoate + Nicotinamide adenine dinucleotide => proton + (S)-Methylmalonate semialdehyde + Nicotinamide adenine dinucleotide - reduced  (cytosol)

5. (S)-Methylmalonate semialdehyde:NAD+ oxidoreductase (CoA-propanoylating), EC 1.2.1.27
   Coenzyme A + (S)-Methylmalonate semialdehyde + Nicotinamide adenine dinucleotide => carbon dioxide + Nicotinamide adenine dinucleotide - reduced + Propanoyl-CoA  (cytosol)

6. dihydroxy-acid dehydratase (2,3-dihydroxy-3-methylbutanoate), EC 4.2.1.9
   (R)-2,3-Dihydroxy-3-methylbutanoate => 3-methyl-2-oxobutanoate + Water  (cytosol)
   Genes: 688245.4.peg.1970

7. 3-methyl-2-oxobutanoate synthase
   3-Carboxy-3-hydroxy-4-methylpentanoate + Coenzyme A + proton <=> 3-methyl-2-oxobutanoate + Acetyl-CoA + Water  (cytosol)
   Genes: 688245.4.peg.1821 or 688245.4.peg.1822 or 688245.4.peg.2259

8. 2-oxoisovalerate dehydrogenase (acylating; 3-methyl-2-oxobutanoate), EC 1.2.1.25
   3-methyl-2-oxobutanoate + Coenzyme A + Nicotinamide adenine dinucleotide => carbon dioxide + isobutyryl-CoA(4-) + Nicotinamide adenine dinucleotide - reduced  (cytosol)

9. acyl-CoA dehydrogenase (Isobutiryl-CoA), EC 1.3.99.2
   2 isobutyryl-CoA(4-) + O2 => 2 2-Methylprop-2-enoyl-CoA + 2 Water  (cytosol)
   Genes: g.2973.peg.285 or g.2973.peg.655 or g.2973.peg.1169 or g.2973.peg.465

10. 2-Methylpropanoyl-coa[c]:(acceptor) 2,3-oxidoreductase
   Flavin adenine dinucleotide oxidized + isobutyryl-CoA(4-) <=> 2-Methylprop-2-enoyl-CoA + Flavin adenine dinucleotide reduced  (cytosol)
   Genes: g.2973.peg.2485 or g.2973.peg.2903

11. Valine Transaminase, EC 2.6.1.42, 2.6.1.6
   2-Oxoglutarate + L-valine <=> 3-methyl-2-oxobutanoate + L-glutamate(1-)  (cytosol)
   Genes: 688245.4.peg.219

12. Valine-pyruvate aminotransferase, reversible, EC 2.6.1.66
   pyruvate + L-valine <=> 3-methyl-2-oxobutanoate + L-alanine  (cytosol)
   Genes: 688245.4.peg.535

13. Isoleucine Transaminase, EC 2.6.1.42
   2-Oxoglutarate + L-isoleucine <=> 3-methyl-2-oxopentanoate + L-glutamate(1-)  (cytosol)
   Genes: 688245.4.peg.219

14. 2-oxoisovalerate dehydrogenase (acylating; 3-methyl-2-oxopentanoate), EC 1.2.1, 1.2.1.25
   3-methyl-2-oxopentanoate + Coenzyme A + Nicotinamide adenine dinucleotide => 2-methylbutanoyl-CoA(4-) + carbon dioxide + Nicotinamide adenine dinucleotide - reduced  (cytosol)

15. (S)-2-methylbutanoyl-coa[c]:acceptor 2,3-oxidoreductase
   2-methylbutanoyl-CoA(4-) + Flavin adenine dinucleotide oxidized <=> 2-methylcrotonoyl-CoA(4-) + Flavin adenine dinucleotide reduced  (cytosol)
   Genes: g.2973.peg.2485 or g.2973.peg.2903

16. (S)-2-methylbutanoyl-CoA:oxygen 2,3-oxidoreductase, EC 1.3.99.2
   2 2-methylbutanoyl-CoA(4-) + O2 => 2 2-methylcrotonoyl-CoA(4-) + 2 Water  (cytosol)
   Genes: (g.2973.peg.242 or g.2973.peg.4900 or g.2973.peg.2936 or g.2973.peg.104 or g.2973.peg.1255) or (g.2973.peg.465 or g.2973.peg.655 or g.2973.peg.285 or g.2973.peg.1169)

17. Leucine Transaminase, EC 2.6.1.42, 2.6.1.6, 2.6.1.67
   2-Oxoglutarate + L-leucine <=> 4-methyl-2-oxopentanoate + L-glutamate(1-)  (cytosol)
   Genes: 688245.4.peg.219

18. 2-oxoisovalerate dehydrogenase (acylating; 4-methyl-2-oxopentaoate), EC 1.2.1, 1.2.1.25
   4-methyl-2-oxopentanoate + Coenzyme A + Nicotinamide adenine dinucleotide <=> carbon dioxide + Isovaleryl-CoA + Nicotinamide adenine dinucleotide - reduced  (cytosol)

19. 3-Methylbutanoyl-CoA:(acceptor) 2,3-oxidoreductase
   Flavin adenine dinucleotide oxidized + Isovaleryl-CoA <=> 3-methylbut-2-enoyl-CoA(4-) + Flavin adenine dinucleotide reduced  (cytosol)
   Genes: g.2973.peg.4974 or g.2973.peg.711

20. Methylcrotonyl-CoA carboxylase
   3-methylbut-2-enoyl-CoA(4-) + ATP + Bicarbonate <=> trans-3-methylglutaconyl-CoA(5-) + ADP + proton + hydrogenphosphate  (cytosol)
   Genes: (g.2973.peg.4380 or g.2973.peg.303) or (g.2973.peg.4822 and unknown gene)

21. (S)-3-Hydroxy-3-methylglutaryl-CoA hydro-lyase
   Hydroxymethylglutaryl-CoA <=> trans-3-methylglutaconyl-CoA(5-) + Water  (cytosol)
   Genes: g.2973.peg.4066 or g.2973.peg.4066

22. 3-isopropylmalate dehydrogenase (EC 1.1.1.85)
   3-Carboxy-2-hydroxy-4-methylpentanoate + Nicotinamide adenine dinucleotide <=> 3-Carboxy-4-methyl-2-oxopentanoate + proton + Nicotinamide adenine dinucleotide - reduced  (cytosol)
   Genes: 688245.4.peg.1144

23. 2-Oxo-4-methyl-3-carboxypentanoate decarboxylation, EC 1.1.1.85
   3-Carboxy-4-methyl-2-oxopentanoate + proton => 4-methyl-2-oxopentanoate + carbon dioxide  (cytosol)
   Genes: g.2973.peg.193

24. 3-isopropylmalate dehydratase, EC 4.2.1.33
   3-Carboxy-2-hydroxy-4-methylpentanoate <=> 2-Isopropylmaleate + Water  (cytosol)
   Genes: 688245.4.peg.1145 or 688245.4.peg.1146

25. 2-isopropylmalate hydratase, EC 4.2.1.33
   2-Isopropylmaleate + Water <=> 3-Carboxy-3-hydroxy-4-methylpentanoate  (cytosol)
   Genes: g.2973.peg.387 or g.2973.peg.961 or (g.2973.peg.961 and g.2973.peg.387)

26. ketol-acid reductoisomerase (2,3-dihydroxy-3-methylbutanoate), EC 1.1.1.383, 1.1.1.86
   (R)-2,3-Dihydroxy-3-methylbutanoate + Nicotinamide adenine dinucleotide phosphate <=> (S)-2-Acetolactate + proton + Nicotinamide adenine dinucleotide phosphate - reduced  (cytosol)
   Genes: 688245.4.peg.1819

27. 2-Acetolactate pyruvate-lyase (carboxylating), EC 2.2.1.6
   (S)-2-Acetolactate + Thiamine diphosphate <=> Hydroxy ethyl Thiamin diphosphate + pyruvate  (cytosol)
   Genes: 688245.4.peg.1817 or 688245.4.peg.1818

28. (S)-2-Aceto-2-hydroxybutanoate pyruvate-lyase (carboxylating)
   2-Oxobutanoate + Hydroxy ethyl Thiamin diphosphate <=> (S)-2-Aceto-2-hydroxybutanoate + Thiamine diphosphate  (cytosol)
   Genes: 688245.4.peg.1817 or 688245.4.peg.1818

29. (S)-2-Aceto-2-hydroxybutanoate isomerase
   (S)-2-Aceto-2-hydroxybutanoate <=> (R)-3-Hydroxy-3-methyl-2-oxopentanoate  (cytosol)
   Genes: g.2973.peg.156 or g.2973.peg.156

30. (R)-2,3-Dihydroxy-3-methylpentanoate:NADP+ oxidoreductase
   (R)-2,3-Dihydroxy-3-methylpentanoate + Nicotinamide adenine dinucleotide phosphate <=> (R)-3-Hydroxy-3-methyl-2-oxopentanoate + proton + Nicotinamide adenine dinucleotide phosphate - reduced  (cytosol)
   Genes: g.2973.peg.156 or g.2973.peg.156

31. ketol-acid reductoisomerase (2-Acetolactate), EC 1.1.1.86
   (S)-2-Aceto-2-hydroxybutanoate + proton + Nicotinamide adenine dinucleotide phosphate - reduced <=> (R)-2,3-Dihydroxy-3-methylpentanoate + Nicotinamide adenine dinucleotide phosphate  (cytosol)
   Genes: 688245.4.peg.1819

32. Dihydroxy-acid dehydratase (2,3-dihydroxy-3-methylpentanoate), EC 4.2.1.9
   (R)-2,3-Dihydroxy-3-methylpentanoate => 3-methyl-2-oxopentanoate + Water  (cytosol)
   Genes: 688245.4.peg.1970

33. pyruvatethiamin diphosphate acetaldehydetransferase
   proton + pyruvate + Thiamine diphosphate => carbon dioxide + Hydroxy ethyl Thiamin diphosphate  (cytosol)
   Genes: 688245.4.peg.1817 or 688245.4.peg.1818

34. Lipoamide synthase
   S-Acetyldihydrolipoamide + Thiamine diphosphate => Hydroxy ethyl Thiamin diphosphate + lipoamide  (cytosol)
   Genes: g.2973.peg.1488

35. (S)-2-Acetolactate isomerase
   (S)-2-Acetolactate <=> 2-Oxo-3-hydroxyisovalerate  (cytosol)
   Genes: g.2973.peg.156

36. ketol-acid reductoisomerase (2,3-dihydroxy-3-methylbutanoate)
   (R)-2,3-Dihydroxy-3-methylbutanoate + Nicotinamide adenine dinucleotide phosphate <=> 2-Oxo-3-hydroxyisovalerate + proton + Nicotinamide adenine dinucleotide phosphate - reduced  (cytosol)
   Genes: 688245.4.peg.1819

37. 2-Methylacetyl-CoA thiolase, EC 2.3.1.16, 2.3.1.9
   2-methylacetoacetyl-CoA(4-) + Coenzyme A => Acetyl-CoA + Propanoyl-CoA  (cytosol)
   Genes: g.2973.peg.3102 or g.2973.peg.397 or g.2973.peg.4455 or g.2973.peg.2748 or g.2973.peg.449 or g.2973.peg.1194 or g.2973.peg.64 or g.2973.peg.1400 or g.2973.peg.2007 or g.2973.peg.977 or g.2973.peg.3964

38. methylmalonate-semialdehyde dehydrogenase (malonic semialdehyde), EC 1.2.1, 1.2.1.18, 1.2.1.27
   Coenzyme A + 3-oxopropanoate + Nicotinamide adenine dinucleotide => Acetyl-CoA + carbon dioxide + Nicotinamide adenine dinucleotide - reduced  (cytosol)
   Genes: g.2973.peg.2253 or g.2973.peg.1846

39. 3-oxoacid CoA-transferase (Succinyl-CoA: acetoacetate), EC 2.8.3.5
   acetoacetate + Succinyl-CoA => Acetoacetyl-CoA + Succinate  (cytosol)
   Genes: g.2973.peg.1557 or g.2973.peg.1911

Genes: g.2973.peg.156, g.2973.peg.2485, g.2973.peg.2903, 688245.4.peg.1821, 688245.4.peg.1822, 688245.4.peg.2259, 688245.4.peg.1817, 688245.4.peg.1818, g.2973.peg.242, g.2973.peg.4900, g.2973.peg.2936, g.2973.peg.104, g.2973.peg.1255, g.2973.peg.465, g.2973.peg.655, g.2973.peg.285, g.2973.peg.1169, g.2973.peg.4974, g.2973.peg.711, 688245.4.peg.1970, g.2973.peg.2219, g.2973.peg.2164, g.2973.peg.3386, g.2973.peg.552, g.2973.peg.2952, g.2973.peg.3209, g.2973.peg.3378, 688245.4.peg.219, 688245.4.peg.1144, 688245.4.peg.1145, 688245.4.peg.1146, g.2973.peg.387, g.2973.peg.961, 688245.4.peg.1819, g.2973.peg.1488, g.2973.peg.3102, g.2973.peg.397, g.2973.peg.4455, g.2973.peg.2748, g.2973.peg.449, g.2973.peg.1194, g.2973.peg.64, g.2973.peg.1400, g.2973.peg.2007, g.2973.peg.977, g.2973.peg.3964, g.2973.peg.4380, g.2973.peg.303, g.2973.peg.4822, g.2973.peg.4066, g.2973.peg.2253, g.2973.peg.1846, g.2973.peg.1557, g.2973.peg.1911, g.2973.peg.193, 688245.4.peg.535

Subsystem: Valine, leucine, and isoleucine metabolism